Cardiolipin Biosynthesis CL(12:0/12:0/12:0/30:0) (PW005885)

Organism: Saccharomyces cerevisiae S288C
Source: YMDB

Proteins
Probable 1-acyl-sn-glycerol-3-phosphate acyltransferase (SLC1, YDL052C, P33333); Glycerol-3-phosphate O-acyltransferase 1 (GPT1, YBL011W, P32784); Glycerol-3-phosphate O-acyltransferase 2 (GPT2, YKR067W, P36148); Lysophospholipid acyltransferase (ALE1, YOR175C, Q08548); CDP-diacylglycerol--glycerol-3-phosphate 3-phosphatidyltransferase (PGS1, YCL004W, P25578); Phosphatidate cytidylyltransferase (CDS1, YBR029C, P38221); Cardiolipin synthase (CRD1, YDL142C, Q07560); Lipase 5 (TGL5, YOR081C, Q12043); Lipase 4 (TGL4, YKR089C, P36165); Phosphatidylglycerophosphatase GEP4, mitochondrial (GEP4, YHR100C, P38812); Taz1p (N1NWI7); Cld1p (N1P9W4); Mitochondrial distribution and morphology protein 35 (MDM35, YKL053C-A, O60200); Mitochondrial distribution and morphology protein 10 (MDM10, YAL010C, P18409); Maintenance of mitochondrial morphology protein 1 (MMM1, YLL006W, P41800); Mitochondrial distribution and morphology protein 34 (MDM34, YGL219C, P53083); Phosphatidate cytidylyltransferase, mitochondrial (TAM41, YGR046W, P53230); Protein UPS1, mitochondrial (UPS1, YLR193C, Q05776); Lysophosphatidic acid:oleoyl-CoA acyltransferase 1 (LOA1, YPR139C, Q06508); Mitochondrial distribution and morphology protein 12 (MDM12, YOL009C, Q92328)

Metabolites
Coenzyme A; Glycerol 3-phosphate; Pyrophosphate; LPA(16:0/0:0); Cytidine triphosphate; Palmityl-CoA; Dihydroxyacetone phosphate; Cytidine monophosphate; NADPH; NADP; hexadec-2-enoyl-CoA; palmitoyl-CoA; hydron; water; phosphate; PA(16:0/16:1(9Z)); CL(12:0/12:0/12:0/30:0); 1-MLCL(0:0/12:0/12:0/30:0); 2-MLCL(12:0/12:0/30:0/0:0); CDP-DG(12:0/12:0); CDP-DG(12:0/30:0); PA(12:0/12:0); PG(12:0/12:0); Glycerone phosphate; PGP(12:0/12:0)

Reactions of these enzymes among the pathway's metabolites
1. PA(12:0/12:0) + Hydrogen Ion + Cytidine triphosphate => Pyrophosphate + CDP-DG(12:0/12:0); enzyme: Phosphatidate cytidylyltransferase (CDS1), Phosphatidate cytidylyltransferase, mitochondrial (TAM41)
2. CDP-DG(12:0/12:0) + Glycerol 3-phosphate => PGP(12:0/12:0) + Hydrogen Ion + Cytidine monophosphate; enzyme: CDP-diacylglycerol--glycerol-3-phosphate 3-phosphatidyltransferase (PGS1)
3. PGP(12:0/12:0) + Water => Phosphate + PG(12:0/12:0); enzyme: Phosphatidylglycerophosphatase GEP4, mitochondrial (GEP4)
4. PG(12:0/12:0) + CDP-DG(12:0/30:0) => Cytidine monophosphate + hydron + CL(12:0/12:0/12:0/30:0); enzyme: Cardiolipin synthase (CRD1)
5. CL(12:0/12:0/12:0/30:0) => 1-MLCL(0:0/12:0/12:0/30:0); enzyme: Cld1p (N1P9W4)
6. 2-MLCL(12:0/12:0/30:0/0:0) => CL(12:0/12:0/12:0/30:0); enzyme: Taz1p (N1NWI7)